Path2Models BMID000000141259: Aflatoxin biosynthesis
Organism: Alicycliphilus denitrificans (strain DSM 14773 / CIP 107495 / K601)
1 reaction and 6 genes.
The model assigns no subsystems; reactions are grouped by the KEGG pathway of their KEGG reaction, so a group may be only a fragment of its pathway. Arrows are two-way because the pipeline did not curate directions.

1. Acetyl-CoA:carbon-dioxide ligase (ADP-forming), EC 6.4.1.2
   H(+) + malonyl-CoA(5-) + ADP + phosphate <-> acetyl-CoA(4-) + ATP + bicarbonate  (intracellular)
   Genes: Alide2_1298 or Alide2_2312 or Alide2_3830 or Alide2_3831 or Alide2_4641 or Alide2_3184

Genes: Alide2_1298, Alide2_2312, Alide2_3830, Alide2_3831, Alide2_4641, Alide2_3184